One subsystem of 1598.864 (emmamglass/ProbioticsAndWomensHealth), a genome-scale metabolic model of Limosilactobacillus reuteri: 3 reactions and 5 genes.
The model file names no subsystems; reactions are grouped by the subsystem or pathway that their identifiers have in BiGG, VMH, KEGG or MetaCyc, so a group may be only a fragment of its pathway.
The model names genes by KEGG entries, such as rrs:RoseRS_2559. These are probably homologs, not this organism's own genes.

1. ALAR, EC 5.1.1.1
   L-Alanine ⇌ D-Alanine  (cytosol)
   Genes: rrs:RoseRS_2559 or lre:Lreu_0255

2. ALAALAr, EC 6.3.2.4
   ATP + 2 D-Alanine → ADP + Phosphate + H+ + Ala-Ala  (cytosol)
   Genes: lre:Lreu_0477

3. D-Alanine:poly(ribitol phosphate) ligase (AMP-forming), EC 6.1.1.13
   (Ribitol phosphate)n + ATP + D-Alanine ⇌ O-D-Alanyl-poly(ribitol phosphate) + PPi + AMP + H+  (cytosol)
   Genes: lre:Lreu_0250 or lre:Lreu_0252

Subsystem: D-Alanine metabolism